Cardiolipin Biosynthesis CL(22:6(4Z,7Z,10Z,13Z,16Z,19Z)/20:4(8Z,11Z,14Z,17Z)/18:3(6Z,9Z,12Z)/18:2(9Z,12Z)) (SMP0072643, PW073659)

Organism: Mus musculus
Category: Metabolic

Summary
Cardiolipin (CL) is an important component of the inner mitochondrial membrane where it constitutes about 20% of the total lipid composition. It is essential for the optimal function of numerous enzymes that are involved in mitochondrial energy metabolism (Wikipedia). Cardiolipin biosynthesis occurs mainly in the mitochondria, but there also exists an alternative synthesis route for CDP-diacylglycerol that takes place in the endoplasmic reticulum. This second route may supplement this pathway. All membrane-localized enzymes are coloured dark green in the image. First, dihydroxyacetone phosphate (or glycerone phosphate) from glycolysis is used by the cytosolic enzyme glycerol-3-phosphate dehydrogenase [NAD(+)] to synthesize sn-glycerol 3-phosphate. Second, the mitochondrial outer membrane enzyme glycerol-3-phosphate acyltransferase esterifies an acyl-group to the sn-1 position of sn-glycerol 3-phosphate to form 1-acyl-sn-glycerol 3-phosphate (lysophosphatidic acid or LPA). Third, the enzyme 1-acyl-sn-glycerol-3-phosphate acyltransferase converts LPA into phosphatidic acid (PA or 1,2-diacyl-sn-glycerol 3-phosphate) by esterifying an acyl-group to the sn-2 position of the glycerol backbone. PA is then transferred to the inner mitochondrial membrane to continue cardiolipin synthesis. Fourth, magnesium-dependent phosphatidate cytidylyltransferase catalyzes the conversion of PA into CDP-diacylglycerol. Fifth, CDP-diacylglycerol--glycerol-3-phosphate 3-phosphatidyltransferase synthesizes phosphatidylglycerophosphate (PGP). Sixth, phosphatidylglycerophosphatase and protein-tyrosine phosphatase dephosphorylates PGP to form phosphatidylglycerol (PG). Last, cardiolipin synthase catalyzes the synthesis of cardiolipin by transferring a phosphatidyl group from a second CDP-diacylglycerol to PG. It requires a divalent metal cation cofactor.

Proteins
Glycerol-3-phosphate acyltransferase 1, mitochondrial (Gpam, Q61586); Phosphatidylglycerophosphatase and protein-tyrosine phosphatase 1 (Ptpmt1, Q66GT5); CDP-diacylglycerol--glycerol-3-phosphate 3-phosphatidyltransferase, mitochondrial (Pgs1, Q8BHF7); Phosphatidate cytidylyltransferase 2 (Cds2, Q99L43); 1-acyl-sn-glycerol-3-phosphate acyltransferase epsilon (Agpat5, Q9D1E8); Cardiolipin synthase (CMP-forming) (Crls1, Q80ZM8); Glycerol-3-phosphate dehydrogenase [NAD(+)], cytoplasmic (Gpd1, P13707)

Metabolites
CDP-DG(18:3(6Z,9Z,12Z)/18:2(9Z,12Z)); CDP-DG(22:6(4Z,7Z,10Z,13Z,16Z,19Z)/20:4(8Z,11Z,14Z,17Z)); CL(22:6(4Z,7Z,10Z,13Z,16Z,19Z)/20:4(8Z,11Z,14Z,17Z)/18:3(6Z,9Z,12Z)/18:2(9Z,12Z)); Coenzyme A; Cytidine monophosphate; Cytidine triphosphate; Dihydroxyacetone phosphate; Docosahexaenoyl-CoA; Eicosatetraenoyl-CoA; Glycerol 3-phosphate; Hydrogen Ion; LPA(22:6(4Z,7Z,10Z,13Z,16Z,19Z)/0:0); NAD; NADH; PA(22:6(4Z,7Z,10Z,13Z,16Z,19Z)/20:4(8Z,11Z,14Z,17Z)); PG(22:6(4Z,7Z,10Z,13Z,16Z,19Z)/20:4(8Z,11Z,14Z,17Z)); PGP(22:6(4Z,7Z,10Z,13Z,16Z,19Z)/20:4(8Z,11Z,14Z,17Z)); Phosphate; Pyrophosphate; Water

Reactions
1. NADH + Dihydroxyacetone phosphate + Hydrogen Ion => NAD + Glycerol 3-phosphate; enzyme: Glycerol-3-phosphate dehydrogenase [NAD(+)], cytoplasmic (Gpd1)
2. Docosahexaenoyl-CoA + Glycerol 3-phosphate => Coenzyme A + LPA(22:6(4Z,7Z,10Z,13Z,16Z,19Z)/0:0); enzyme: Glycerol-3-phosphate acyltransferase 1, mitochondrial (Gpam)
3. LPA(22:6(4Z,7Z,10Z,13Z,16Z,19Z)/0:0) + Eicosatetraenoyl-CoA => Coenzyme A + PA(22:6(4Z,7Z,10Z,13Z,16Z,19Z)/20:4(8Z,11Z,14Z,17Z)); enzyme: 1-acyl-sn-glycerol-3-phosphate acyltransferase epsilon (Agpat5)
4. Transport: PA(22:6(4Z,7Z,10Z,13Z,16Z,19Z)/20:4(8Z,11Z,14Z,17Z)) [Mitochondrial Outer Membrane] => PA(22:6(4Z,7Z,10Z,13Z,16Z,19Z)/20:4(8Z,11Z,14Z,17Z)) [Mitochondrial Inner Membrane]
5. Cytidine triphosphate + PA(22:6(4Z,7Z,10Z,13Z,16Z,19Z)/20:4(8Z,11Z,14Z,17Z)) => Pyrophosphate + CDP-DG(22:6(4Z,7Z,10Z,13Z,16Z,19Z)/20:4(8Z,11Z,14Z,17Z)); enzyme: Phosphatidate cytidylyltransferase 2 (Cds2); EC 2.7.7.41
6. CDP-DG(22:6(4Z,7Z,10Z,13Z,16Z,19Z)/20:4(8Z,11Z,14Z,17Z)) + Glycerol 3-phosphate => Cytidine monophosphate + PGP(22:6(4Z,7Z,10Z,13Z,16Z,19Z)/20:4(8Z,11Z,14Z,17Z)); enzyme: CDP-diacylglycerol--glycerol-3-phosphate 3-phosphatidyltransferase, mitochondrial (Pgs1); EC 2.7.8.5
7. PGP(22:6(4Z,7Z,10Z,13Z,16Z,19Z)/20:4(8Z,11Z,14Z,17Z)) + Water => PG(22:6(4Z,7Z,10Z,13Z,16Z,19Z)/20:4(8Z,11Z,14Z,17Z)) + Phosphate; enzyme: Phosphatidylglycerophosphatase and protein-tyrosine phosphatase 1 (Ptpmt1)
8. PG(22:6(4Z,7Z,10Z,13Z,16Z,19Z)/20:4(8Z,11Z,14Z,17Z)) + CDP-DG(18:3(6Z,9Z,12Z)/18:2(9Z,12Z)) => Cytidine monophosphate + CL(22:6(4Z,7Z,10Z,13Z,16Z,19Z)/20:4(8Z,11Z,14Z,17Z)/18:3(6Z,9Z,12Z)/18:2(9Z,12Z)); enzyme: Cardiolipin synthase (CMP-forming) (Crls1)

Linked pathways
Glycolysis via Dihydroxyacetone phosphate